638617.0 (lanl/friendlyNets): Nitrogen metabolism
Organism: Bifidobacterium bohemicum
3 reactions and 1 gene.
The model file names no subsystems; reactions are grouped by the subsystem or pathway that their identifiers have in BiGG, VMH, KEGG or MetaCyc, so a group may be only a fragment of its pathway.

reaction | equation | compartment | EC | gene rule | PMID
carbonate hydro-lyase (carbon-dioxide-forming) | H+ + H2CO3 <=> H2O + CO2 | cytosol | 4.2.1.1 | SCC16644.1 | -
carbamate hydro-lyase | Carbamate + 2 H+ => CO2 + NH3 | cytosol | 3.5.1.110, 4.2.1.104 | - | -
ammonia:ferricytochrome-c oxidoreductase | 6 Cytochrome c2+ + 8 H+ + Nitrite => 6 Cytochrome c3+ + 2 H2O + NH3 | cytosol | 1.7.2.2 | - | -